One subsystem of DF (cumbof/muODE), a genome-scale metabolic model of an organism or community that the file does not name: 6 reactions and 7 genes.

1. 1-Deoxy-D-xylulose-5-phosphate pyruvate-lyase (carboxylating), EC 2.2.1.7
   H+ + Pyruvate + Glyceraldehyde3-phosphate => CO2 + 1-deoxy-D-xylulose5-phosphate  (cytosol)
   Genes: CP102279_1_1625 or CP102279_1_2601

2. thiazole synthase, EC 2.8.1.10
   1-deoxy-D-xylulose5-phosphate + C-terminal Gly-NH-CH(2)-C(O)SH residue + Iminoglycine => 2 H2O + C-terminal Gly-Gly residue + (2R,5Z)-4-methyl-5-[2-(phosphonatooxy)ethylidene]-2,5-dihydro-1,3-thiazole-2-carboxylate  (cytosol)
   Genes: CP102279_1_1942

3. ATP:[ThiS] adenylyltransferase, EC 2.7.7.73
   ATP + C-terminal Gly-Gly residue => PPi + Adenylated-ThiS-Proteins  (cytosol)
   Genes: CP102279_1_866

4. RXN-9788, EC 2.8.1.7
   2 Reducedferredoxin + a ThiI persulfide + Adenylated-ThiS-Proteins => AMP + 2 Oxidizedferredoxin + a [ThiI sulfur-carrier protein]-L-cysteine + C-terminal Gly-NH-CH(2)-C(O)SH residue  (cytosol)
   Genes: CP102279_1_1120 or CP102279_1_1576

5. RXN-9787, EC 2.8.1.7
   L-Cysteine + a [ThiI sulfur-carrier protein]-L-cysteine => L-Alanine + a ThiI persulfide  (cytosol)
   Genes: CP102279_1_1120 or CP102279_1_1576

6. 2-iminoacetate synthase, EC 4.1.99.19
   NADPH + S-Adenosyl-L-methionine + L-Tyrosine => H+ + NADP + L-Methionine + p-Cresol + 5'-Deoxyadenosine + Iminoglycine  (cytosol)
   Genes: CP102279_1_1941

Subsystem: THIAZOLE-SYN-GS1